Reactions with no subsystem in an organism or community that the file does not name (part 2 of 2)
Subsystem of model_rhoda_gf2 (baliga-lab/3H11_R12_SynCom), a genome-scale metabolic model of an organism or community that the file does not name. It holds 313 reactions and 221 genes.

- H2O + Bis(5'-adenosyl) pentaphosphate <-> ATP + ADP in the cytosol. P1,P5-bis(5'-adenosyl)pentaphosphate nucleotidohydrolase (ATP-forming) (EC 3.6.1.61), encoded by FW510-R12_contig_1_3189.
- 8-methyl-3-hydroxy-decanoyl-ACP <-> H2O + 8-methyl-trans-dec-2-enoyl-ACP in the cytosol. 8-methyl-3-hydroxy-decanoyl-ACP hydro-lyase (EC 4.2.1.0), encoded by FW510-R12_contig_1_2888.
- L-Serine + Homocysteine <-> H2O + Cystathionine in the cytosol. L-Serine hydro-lyase (adding homocysteine) (EC 4.2.1.22), encoded by FW510-R12_contig_1_864.
- ATP + 1,2-Diacyl-sn-glycerol ditetradec-7-enoyl -> ADP + 1,2-ditetradec-7-enoyl-sn-glycerol 3-phosphate in the cytosol. diacylglycerol kinase (n-C14:1) (EC 2.7.1.107), encoded by FW510-R12_contig_1_1173.
- CTP + 1,2-ditetradec-7-enoyl-sn-glycerol 3-phosphate -> PPi + H+ + CDP-1,2-ditetradec-7-enoylglycerol in the cytosol. CDP-diacylglycerol synthetase (n-C14:1) (EC 2.7.7.41), encoded by FW510-R12_contig_1_1325.
- L-Serine + CDP-1,2-ditetradec-7-enoylglycerol -> CMP + 2 H+ + phosphatidylserine ditetradec-7-enoyl in the cytosol. Phosphatidylserine syntase (n-C14:1) (EC 2.7.8.8), encoded by FW510-R12_contig_1_694 or FW510-R12_contig_1_1115.
- 2 H+ + phosphatidylserine ditetradec-7-enoyl -> CO2 + phosphatidylethanolamine ditetradec-7-enoyl in the cytosol. Phosphatidylserine decarboxylase (n-C14:1) (EC 4.1.1.65), encoded by FW510-R12_contig_1_3010 or FW510-R12_contig_1_1637.
- ATP + 1,2-Dianteisoheptadecanoyl-sn-glycerol <-> ADP + 1,2-dianteisoheptadecanoyl-sn-glycerol 3-phosphate in the cytosol. anteisoheptadecanoyl-Diacylglycerol kinase (EC 2.7.1.107), encoded by FW510-R12_contig_1_1173.
- CTP + 1,2-dianteisoheptadecanoyl-sn-glycerol 3-phosphate -> PPi + H+ + CDP-1,2-dianteisoheptadecanoylglycerol in the cytosol. anteisoheptadecanoyl-phosphatidate cytidylyltransferase (EC 2.7.7.41), encoded by FW510-R12_contig_1_1325.
- L-Serine + CDP-1,2-dianteisoheptadecanoylglycerol -> CMP + 2 H+ + Dianteisoheptadecanoylphosphatidylserine in the cytosol. anteisoheptadecanoyl-CDPdiacylglycerol-serine O-phosphatidyltransferase (EC 2.7.8.8), encoded by FW510-R12_contig_1_694 or FW510-R12_contig_1_1115.
- 2 H+ + Dianteisoheptadecanoylphosphatidylserine -> CO2 + Dianteisoheptadecanoylphosphatidylethanolamine in the cytosol. anteisoheptadecanoyl-phosphatidylserine decarboxylase (EC 4.1.1.65), encoded by FW510-R12_contig_1_3010 or FW510-R12_contig_1_1637.
- 5-methyl-3-hydroxy-hexanoyl-ACP <-> H2O + 5-methyl-trans-hex-2-enoyl-ACP in the cytosol. 5-methyl-3-hydroxy-hexanoyl-ACP hydro-lyase (EC 4.2.1.0), encoded by FW510-R12_contig_1_2888 or FW510-R12_contig_1_1320.
- 7-methyl-3-hydroxy-octanoyl-ACP <-> H2O + 7-methyl-trans-oct-2-enoyl-ACP in the cytosol. 7-methyl-3-hydroxy-octanoyl-ACP hydro-lyase (EC 4.2.1.0), encoded by FW510-R12_contig_1_2888 or FW510-R12_contig_1_1320.
- Pyruvate + UTP -> UDP + Phosphoenolpyruvate + H+ in the cytosol. UTP:pyruvate 2-O-phosphotransferase (EC 2.7.1.40), encoded by FW510-R12_contig_1_3373.
- H2O + ATP + Selenomethionine -> Phosphate + PPi + H+ + Se-Adenosylselenomethionine in the cytosol. ATP:L-selenomethione S-adenosyltransferase (EC 2.5.1.6), encoded by FW510-R12_contig_1_3237.
- NAD + TTP -> NADP + H+ + dTDP in the cytosol. NAD kinase (dTTP) (EC 2.7.1.23), encoded by FW510-R12_contig_1_1570.
- 24 UDP-N-acetylglucosamine + Palmitoyllipoteichoic acid (n=24), linked, unsubstituted <-> 24 UDP + Palmitoyllipoteichoic acid (n=24), linked, N-acetyl-D-glucosamine in the cytosol. palmitoyl-lipoteichoic acid synthesis (n=24), linked, N-acetylglucosamine substituted (EC 2.7.8.-), encoded by FW510-R12_contig_1_2228.
- H2O + gly-pro-L -> Glycine + L-Proline in the cytosol. methionyl aminopeptidase, encoded by FW510-R12_contig_1_1052 or FW510-R12_contig_1_599 or FW510-R12_contig_1_938 or FW510-R12_contig_1_1331 or FW510-R12_contig_1_1168 or FW510-R12_contig_1_1168 or FW510-R12_contig_1_3174 or FW510-R12_contig_1_3492.
- L-Proline + Ubiquinone-8 -> H+ + 1-Pyrroline-5-carboxylate + Ubiquinol-8 in the cytosol. proline oxidase (EC 1.5.1.2), encoded by FW510-R12_contig_1_255.
- ATP + CoA + fa4 -> PPi + AMP + fa4coa in the cytosol. FACOAL150(anteiso) (EC 6.2.1.3), encoded by FW510-R12_contig_1_2084 or FW510-R12_contig_1_19 or FW510-R12_contig_1_2074 or FW510-R12_contig_1_1839 or FW510-R12_contig_1_2679.
- H2O + N-Acetyl-D-glucosamine(anhydrous)N-Acetylmuramyl-tetrapeptide <-> N-Acetyl-D-glucosamine + 1,6-anhydrous-N-Acetylmuramyl-tetrapeptide in the cytosol. N-Acetyl-D-glucosamine(anhydrous)N-Acetylmuramyl-tetrapeptide beta -1,4-N-acetylglucosaminidase, encoded by FW510-R12_contig_1_2348.
- H2O + 1,6-anhydrous-N-Acetylmuramyl-tetrapeptide <-> L-alanine-D-glutamate-meso-2,6-diaminoheptanedioate-D-alanine + 1,6-anhydrous-N-Acetylmuramate in the cytosol. anhydrous-N-Acetylmuramyl-tetrapeptide amidase, encoded by FW510-R12_contig_1_3357 or FW510-R12_contig_1_2646.
- ATP + UDP-MurNAc + L-alanine-D-glutamate-meso-2,6-diaminoheptanedioate-D-alanine -> ADP + Phosphate + H+ + UDP-N-acetylmuramoyl-L-alanyl-D-gamma-glutamyl-meso-2,6-diaminopimelate-D-alanine in the cytosol. UDP-N-acetylmuramate:L-alanyl-gamma-D-glutamyl-meso-diaminopimelate-D-alanine ligase, encoded by FW510-R12_contig_1_363.
- H2O + UDP-N-acetylmuramoyl-L-alanyl-D-gamma-glutamyl-meso-2,6-diaminopimelate-D-alanine <-> D-Alanine + UDP-N-acetylmuramoyl-L-alanyl-D-gamma-glutamyl-meso-2-6-diaminopimelate in the cytosol. UDP-N-acetylmuramoyl-L-alanyl-D-gamma-glutamyl-meso-2,6-diaminopimelate-D-alanine L,D-carboxypeptidase, encoded by FW510-R12_contig_1_1083.
- H2O + two linked disacharide pentapeptide and tetrapeptide murein units (uncrosslinked, middle of chain) <-> D-Alanine + two linked disacharide tetrapeptide murein units (uncrosslinked, middle of chain) in the cytosol. murein D,D-carboxypeptidase (murein5p4p) (periplasm) (EC 3.4.16.4), encoded by FW510-R12_contig_1_3502.
- H2O + two disacharide linked murein units, pentapeptide crosslinked tetrapeptide (A2pm->D-ala) (middle of chain) <-> D-Alanine + two disacharide linked murein units, tetrapeptide corsslinked tetrapeptide (A2pm->D-ala) (middle of chain) in the cytosol. murein D,D-carboxypeptidase (murein5px4p) (periplasm) (EC 3.4.16.4), encoded by FW510-R12_contig_1_3502.
- H2O + two disacharide linked murein units, tetrapeptide corsslinked tetrapeptide (A2pm->D-ala) (middle of chain) <-> two linked disacharide tetrapeptide murein units (uncrosslinked, middle of chain) in the cytosol. murein D,D-endopeptidase (murein4px4p) (periplasm), encoded by FW510-R12_contig_1_3502.
- H2O + N-Acetyl-D-glucosamine(anhydrous)N-Acetylmuramyl-tetrapeptide <-> L-alanine-D-glutamate-meso-2,6-diaminoheptanedioate-D-alanine + N-Acetyl-D-glucosamine(anhydrous)N-Acetylmuramic acid in the cytosol. N-Acetyl-D-glucosamine(anhydrous)N-Acetylmuramyl-tetrapeptide amidase, encoded by FW510-R12_contig_1_3357 or FW510-R12_contig_1_2646.
- H2O + N-Acetyl-D-glucosamine(anhydrous)N-Acetylmuramyl-tripeptide <-> L-alanine-D-glutamate-meso-2,6-diaminoheptanedioate + N-Acetyl-D-glucosamine(anhydrous)N-Acetylmuramic acid in the cytosol. N-Acetyl-D-glucosamine(anhydrous)N-Acetylmuramyl-tripeptide amidase, encoded by FW510-R12_contig_1_3357 or FW510-R12_contig_1_2646.
- H2O + 1,6-anhydrous-N-Acetylmuramyl-tripeptide <-> L-alanine-D-glutamate-meso-2,6-diaminoheptanedioate + 1,6-anhydrous-N-Acetylmuramate in the cytosol. anhydrous-N-Acetylmuramyl-tripeptide amidase, encoded by FW510-R12_contig_1_3357 or FW510-R12_contig_1_2646.
- H2O + ATP + 1,6-anhydrous-N-Acetylmuramate -> ADP + MurNAc 6-phosphate in the cytosol. 1,6-anhydrous-N-Acetylmuramate kinase, encoded by FW510-R12_contig_1_3514.
- (R)-3-Hydroxyacyl-[acyl-carrier protein] <-> H2O + But-2-enoyl-[acyl-carrier protein] in the cytosol. 3-hydroxyacyl-[acyl-carrier-protein] dehydratase (n-C4:0) (EC 4.2.1.58), encoded by FW510-R12_contig_1_2888.
- ATP + 1,2-Diisopentadecanoyl-sn-glycerol <-> ADP + 1,2-diisopentadecanoyl-sn-glycerol 3-phosphate in the cytosol. isopentadecanoyl-Diacylglycerol kinase (EC 2.7.1.107), encoded by FW510-R12_contig_1_1173.
- CTP + 1,2-diisopentadecanoyl-sn-glycerol 3-phosphate -> PPi + H+ + CDP-1,2-diisopentadecanoylglycerol in the cytosol. isopentadecanoyl-phosphatidate cytidylyltransferase (EC 2.7.7.41), encoded by FW510-R12_contig_1_1325.
- L-Serine + CDP-1,2-diisopentadecanoylglycerol -> CMP + 2 H+ + Diisopentadecanoylphosphatidylserine in the cytosol. isopentadecanoyl-CDPdiacylglycerol-serine O-phosphatidyltransferase (EC 2.7.8.8), encoded by FW510-R12_contig_1_694 or FW510-R12_contig_1_1115.
- 2 H+ + Diisopentadecanoylphosphatidylserine -> CO2 + Diisopentadecanoylphosphatidylethanolamine in the cytosol. isopentadecanoyl-phosphatidylserine decarboxylase (EC 4.1.1.65), encoded by FW510-R12_contig_1_3010 or FW510-R12_contig_1_1637.
- 24 UDP-N-acetylglucosamine + Anteisopentadecanoyllipoteichoic acid (n=24), linked, unsubstituted <-> 24 UDP + Anteisopentadecanoyllipoteichoic acid (n=24), linked, N-acetyl-D-glucosamine in the cytosol. anteisopentadecanoyl-lipoteichoic acid synthesis (n=24), linked, N-acetylglucosamine substituted (EC 2.7.8.-), encoded by FW510-R12_contig_1_2228.
- ATP + 1,2-Diacyl-sn-glycerol dihexadecanoyl -> ADP + 1,2-dihexadecanoyl-sn-glycerol 3-phosphate in the cytosol. diacylglycerol kinase (n-C16:0) (EC 2.7.1.107), encoded by FW510-R12_contig_1_1173.
- CTP + 1,2-dihexadecanoyl-sn-glycerol 3-phosphate -> PPi + H+ + CDP-1,2-dihexadecanoylglycerol in the cytosol. CDP-diacylglycerol synthetase (n-C16:0) (EC 2.7.7.41), encoded by FW510-R12_contig_1_1325.
- L-Serine + CDP-1,2-dihexadecanoylglycerol -> CMP + 2 H+ + phosphatidylserine dihexadecanoyl in the cytosol. Phosphatidylserine syntase (n-C16:0) (EC 2.7.8.8), encoded by FW510-R12_contig_1_694 or FW510-R12_contig_1_1115.
- 2 H+ + phosphatidylserine dihexadecanoyl -> CO2 + phosphatidylethanolamine dihexadecanoyl in the cytosol. Phosphatidylserine decarboxylase (n-C16:0) (EC 4.1.1.65), encoded by FW510-R12_contig_1_3010 or FW510-R12_contig_1_1637.
- ATP + NH3 + Undecaprenyl-diphospho-N-acetylmuramoyl-(N-acetylglucosamine)-L-alanyl-D-glutamyl-L-lysyl-D-alanyl-D-alanine -> ADP + Phosphate + H+ + Undecaprenyl-diphospho-N-acetylmuramoyl-(N-acetylglucosamine)-L-alanyl-D-glutaminyl-L-lysyl-D-alanyl-D-alanine in the cytosol. Undecaprenyl-diphospho-N-acetylmuramoyl-(N-acetylglucosamine)- (EC 6.3.1.2), encoded by FW510-R12_contig_1_64.
- 11-methyl-3-hydroxy-dodecanoyl-ACP <-> H2O + 11-methyl-trans-dodec-2-enoyl-ACP in the cytosol. 11-methyl-3-hydroxy-dodecanoyl-ACP hydro-lyase (EC 4.2.1.0), encoded by FW510-R12_contig_1_2888 or FW510-R12_contig_1_1320.
- H+ + dATP + GMP <-> GDP + dADP in the cytosol. guanylate kinase (GMP:dATP), encoded by FW510-R12_contig_1_3303.
- 6-methyl-3-hydroxy-octanoyl-ACP <-> H2O + 6-methyl-trans-oct-2-enoyl-ACP in the cytosol. 6-methyl-3-hydroxy-octanoyl-ACP hydro-lyase (EC 4.2.1.0), encoded by FW510-R12_contig_1_2888.
- (R)-3-hydroxy-cis-dodec-5-enoyl-[acyl-carrier protein] <-> H2O + trans-3-cis-5-dodecenoyl-[acyl-carrier protein] in the cytosol. 3-hydroxyacyl-[acyl-carrier-protein] dehydratase (n-C12:1) (EC 4.2.1.61), encoded by FW510-R12_contig_1_2888 or FW510-R12_contig_1_1320.
- (R)-3-hydroxy-cis-vacc-11-enoyl-[acyl-carrier protein] <-> H2O + trans-3-cis-11-vacceoyl-[acyl-carrier protein] in the cytosol. 3-hydroxyacyl-[acyl-carrier-protein] dehydratase (n-C18:1) (EC 4.2.1.61), encoded by FW510-R12_contig_1_2888.
- 14-methyl-3-hydroxy-hexa-decanoyl-ACP <-> H2O + 14-methyl-trans-hexa-dec-2-enoyl-ACP in the cytosol. 14-methyl-3-hydroxy-hexa-decanoyl-ACP hydro-lyase (EC 4.2.1.0), encoded by FW510-R12_contig_1_2888 or FW510-R12_contig_1_1320.
- H2O + NAD + Aminoacetaldehyde -> NADH + Glycine + 2 H+ in the cytosol. aldehyde dehydrogenase (aminoacetaldehyde, NAD), encoded by FW510-R12_contig_1_1235 or FW510-R12_contig_1_253 or FW510-R12_contig_1_76.
- H2O + Ala-Leu -> L-Alanine + L-Leucine in the cytosol. aminopeptidase (EC 3.4.13.18), encoded by FW510-R12_contig_1_1052 or FW510-R12_contig_1_599 or FW510-R12_contig_1_938 or FW510-R12_contig_1_1331 or FW510-R12_contig_1_1168 or FW510-R12_contig_1_1168 or FW510-R12_contig_1_3174 or FW510-R12_contig_1_3492.
- Pyruvate + CTP -> Phosphoenolpyruvate + H+ + CDP in the cytosol. CTP:pyruvate 2-O-phosphotransferase (EC 2.7.1.40), encoded by FW510-R12_contig_1_3373.
- 15-methyl-3-hydroxy-hexa-decanoyl-ACP <-> H2O + 15-methyl-trans-hexa-dec-2-enoyl-ACP in the cytosol. 15-methyl-3-hydroxy-hexa-decanoyl-ACP hydro-lyase (EC 4.2.1.0), encoded by FW510-R12_contig_1_2888 or FW510-R12_contig_1_1320.
- ATP + CoA + fa12 -> PPi + AMP + fa12coa in the cytosol. FACOAL170(anteiso) (EC 6.2.1.3), encoded by FW510-R12_contig_1_2084 or FW510-R12_contig_1_19 or FW510-R12_contig_1_2074 or FW510-R12_contig_1_1839 or FW510-R12_contig_1_2679.
- H2O + Tetradecenoyl-CoA -> CoA + 2 H+ + tetradecenoate in the cytosol. fatty-acid-CoA thioesterase (tetradecenoate), encoded by FW510-R12_contig_1_2752.
- (R)-3-hydroxy-cis-palm-9-eoyl-[acyl-carrier protein] <-> H2O + trans-3-cis-9-palmitoleoyl-[acyl-carrier protein] in the cytosol. 3-hydroxyacyl-[acyl-carrier-protein] dehydratase (n-C16:1) (EC 4.2.1.61), encoded by FW510-R12_contig_1_2888.
- ATP + Phosphate <-> ADP + PPi in the cytosol. polyphosphate kinase (EC 2.7.4.1), encoded by FW510-R12_contig_1_2505 or FW510-R12_contig_1_2669.
- NADP + GDP-L-rhamnose <-> NADPH + H+ + GDP-4-oxo-L-rhamnose in the cytosol. dTDP-6-deoxy-L-mannose:NADP+ 4-oxidoreductase (EC 1.1.1.133), encoded by FW510-R12_contig_1_872.
- ATP + 1,2-Diisohexadecanoyl-sn-glycerol -> ADP + 1,2-diisohexadecanoyl-sn-glycerol 3-phosphate in the cytosol. isohexadecanoyl-Diacylglycerol kinase (EC 2.7.1.107), encoded by FW510-R12_contig_1_1173.
- CTP + 1,2-diisohexadecanoyl-sn-glycerol 3-phosphate -> PPi + H+ + CDP-1,2-diisohexadecanoylglycerol in the cytosol. isohexadecanoyl-phosphatidate cytidylyltransferase (EC 2.7.7.41), encoded by FW510-R12_contig_1_1325.
- L-Serine + CDP-1,2-diisohexadecanoylglycerol -> CMP + 2 H+ + Diisohexadecanoylphosphatidylserine in the cytosol. isohexadecanoyl-CDPdiacylglycerol-serine O-phosphatidyltransferase (EC 2.7.8.8), encoded by FW510-R12_contig_1_694 or FW510-R12_contig_1_1115.
- 2 H+ + Diisohexadecanoylphosphatidylserine -> CO2 + Diisohexadecanoylphosphatidylethanolamine in the cytosol. isohexadecanoyl-phosphatidylserine decarboxylase (EC 4.1.1.65), encoded by FW510-R12_contig_1_3010 or FW510-R12_contig_1_1637.
- H2O + 2-Acyl-sn-glycero-3-phosphoglycerol tetradec-7-enoyl -> H+ + Glycerophosphoglycerol + tetradecenoate in the cytosol. Lysophospholipase L2 (2-acylglycerophosphoglycerol, n-C14:1) (EC 3.1.1.5), encoded by FW510-R12_contig_1_176.
- ATP + 1,2-Diacyl-sn-glycerol dioctadecanoyl -> ADP + 1,2-dioctadecanoyl-sn-glycerol 3-phosphate in the cytosol. diacylglycerol kinase (n-C18:0) (EC 2.7.1.107), encoded by FW510-R12_contig_1_1173.
- CTP + 1,2-dioctadecanoyl-sn-glycerol 3-phosphate -> PPi + H+ + CDP-1,2-dioctadecanoylglycerol in the cytosol. CDP-diacylglycerol synthetase (n-C18:0) (EC 2.7.7.41), encoded by FW510-R12_contig_1_1325.
- L-Serine + CDP-1,2-dioctadecanoylglycerol -> CMP + 2 H+ + phosphatidylserine dioctadecanoyl in the cytosol. Phosphatidylserine syntase (n-C18:0) (EC 2.7.8.8), encoded by FW510-R12_contig_1_694 or FW510-R12_contig_1_1115.
- 2 H+ + phosphatidylserine dioctadecanoyl -> CO2 + phosphatidylethanolamine dioctadecanoyl in the cytosol. Phosphatidylserine decarboxylase (n-C18:0) (EC 4.1.1.65), encoded by FW510-R12_contig_1_3010 or FW510-R12_contig_1_1637.
- H2O + Adenosine 3-5-bisphosphate -> Phosphate + AMP in the cytosol. Adenosine 3',5'-bisphosphate 3'-phosphohydrolase (EC 3.1.3.7), encoded by FW510-R12_contig_1_1157.
- NADH + H2O2 + H+ -> 2 H2O + NAD in the cytosol. NADH:hydrogen-peroxide oxidoreductase (EC 1.11.1.1), encoded by FW510-R12_contig_1_1863 and FW510-R12_contig_1_1862.
- H2O + 1,3-Bisphospho-D-glycerate -> Phosphate + H+ + 3-Phosphoglycerate in the cytosol. 3-Phospho-D-glyceroyl phosphate phosphohydrolase (EC 3.6.1.7), encoded by FW510-R12_contig_1_1231.
- 13-methyl-3-hydroxy-tetra-decanoyl-ACP <-> H2O + 13-methyl-trans-tetra-dec-2-enoyl-ACP in the cytosol. 13-methyl-3-hydroxy-tetra-decanoyl-ACP hydro-lyase (EC 4.2.1.0), encoded by FW510-R12_contig_1_2888.
- ATP + 1,2-Diisoheptadecanoyl-sn-glycerol <-> ADP + 1,2-diisoheptadecanoyl-sn-glycerol 3-phosphate in the cytosol. isoheptadecanoyl-Diacylglycerol kinase (EC 2.7.1.107), encoded by FW510-R12_contig_1_1173.
- CTP + 1,2-diisoheptadecanoyl-sn-glycerol 3-phosphate -> PPi + H+ + CDP-1,2-diisoheptadecanoylglycerol in the cytosol. isoheptadecanoyl-phosphatidate cytidylyltransferase (EC 2.7.7.41), encoded by FW510-R12_contig_1_1325.
- L-Serine + CDP-1,2-diisoheptadecanoylglycerol -> CMP + 2 H+ + Diisoheptadecanoylphosphatidylserine in the cytosol. isoheptadecanoyl-CDPdiacylglycerol-serine O-phosphatidyltransferase (EC 2.7.8.8), encoded by FW510-R12_contig_1_694 or FW510-R12_contig_1_1115.
- 2 H+ + Diisoheptadecanoylphosphatidylserine -> CO2 + Diisoheptadecanoylphosphatidylethanolamine in the cytosol. isoheptadecanoyl-phosphatidylserine decarboxylase (EC 4.1.1.65), encoded by FW510-R12_contig_1_3010 or FW510-R12_contig_1_1637.
- R-3-Hydroxyoctadecanoyl-acyl-carrierprotein- <-> H2O + trans-octadec-2-enoyl-[acyl-carrier protein] in the cytosol. 3-hydroxyacyl-[acyl-carrier-protein] dehydratase (n-C18:0) (EC 4.2.1.61), encoded by FW510-R12_contig_1_1320.
- 10-methyl-3-hydroxy-dodecanoyl-ACP <-> H2O + 10-methyl-trans-dodec-2-enoyl-ACP in the cytosol. 10-methyl-3-hydroxy-dodecanoyl-ACP hydro-lyase (EC 4.2.1.0), encoded by FW510-R12_contig_1_2888 or FW510-R12_contig_1_1320.
- hexadecanoyl-acp + Malonyl-acyl-carrierprotein- -> CO2 + ACP + 3-Oxooctodecanoyl-ACP in the cytosol. 3-Oxooctodecanoyl-ACP:malonyl-[acyl-carrier-protein] C-acyltransferase (decarboxylating) (EC 2.3.1.0), encoded by FW510-R12_contig_1_2887 or FW510-R12_contig_1_1754 or FW510-R12_contig_1_452 or FW510-R12_contig_1_451.
- NADPH + H+ + 3-Oxooctodecanoyl-ACP <-> NADP + 3-Hydroxyoctodecanoyl-ACP in the cytosol. 3-Hydroxyoctodecanoyl-ACP:NADP+ oxidoreductase (EC 1.1.1.0), encoded by FW510-R12_contig_1_1752.
- 3-Hydroxyoctodecanoyl-ACP <-> H2O + trans-Octodec-2-enoyl-ACP in the cytosol. trans-Octodec-2-enoyl-ACP hydro-lyase (EC 4.2.1.0), encoded by FW510-R12_contig_1_1320.
- 24 UDP-N-acetylglucosamine + Isopentadecanoyllipoteichoic acid (n=24), linked, unsubstituted <-> 24 UDP + Isopentadecanoyllipoteichoic acid (n=24), linked, N-acetyl-D-glucosamine in the cytosol. isopentadecanoyl-lipoteichoic acid synthesis (n=24), linked, N-acetylglucosamine substituted (EC 2.7.8.-), encoded by FW510-R12_contig_1_2228.
- ATP + 1,2-Dianteisopentadecanoyl-sn-glycerol <-> ADP + 1,2-dianteisopentadecanoyl-sn-glycerol 3-phosphate in the cytosol. anteisopentadecanoyl-Diacylglycerol kinase (EC 2.7.1.107), encoded by FW510-R12_contig_1_1173.
- CTP + 1,2-dianteisopentadecanoyl-sn-glycerol 3-phosphate -> PPi + H+ + CDP-1,2-dianteisopentadecanoylglycerol in the cytosol. anteisopentadecanoyl-phosphatidate cytidylyltransferase (EC 2.7.7.41), encoded by FW510-R12_contig_1_1325.
- L-Serine + CDP-1,2-dianteisopentadecanoylglycerol -> CMP + 2 H+ + Dianteisopentadecanoylphosphatidylserine in the cytosol. anteisopentadecanoyl-CDPdiacylglycerol-serine O-phosphatidyltransferase (EC 2.7.8.8), encoded by FW510-R12_contig_1_694 or FW510-R12_contig_1_1115.
- 2 H+ + Dianteisopentadecanoylphosphatidylserine -> CO2 + Dianteisopentadecanoylphosphatidylethanolamine in the cytosol. anteisopentadecanoyl-phosphatidylserine decarboxylase (EC 4.1.1.65), encoded by FW510-R12_contig_1_3010 or FW510-R12_contig_1_1637.
- 9-methyl-3-hydroxy-decanoyl-ACP <-> H2O + 9-methyl-trans-dec-2-enoyl-ACP in the cytosol. 9-methyl-3-hydroxy-decanoyl-ACP hydro-lyase (EC 4.2.1.0), encoded by FW510-R12_contig_1_2888.
- D-mannose-6-phosphate <-> D-fructose-6-phosphate in the cytosol. D-mannose-6-phosphate aldose-ketose-isomerase (EC 5.3.1.8), encoded by FW510-R12_contig_1_871.
- D-glucose-6-phosphate <-> D-fructose-6-phosphate in the cytosol. D-glucose-6-phosphate aldose-ketose-isomerase (EC 5.3.1.9), encoded by FW510-R12_contig_1_3556.
- 0.516638 dATP + 0.516638 dGTP + 0.516638 dCTP + 0.516638 TTP -> DNA + 2.06655 PPi in the cytosol. DNA synthesis, encoded by FW510-R12_contig_1_1797 and FW510-R12_contig_1_1315 and FW510-R12_contig_1_271 and FW510-R12_contig_1_1 and FW510-R12_contig_1_4 and FW510-R12_contig_1_2376 and (FW510-R12_contig_1_2 or FW510-R12_contig_2_203) and FW510-R12_contig_1_1944 and (FW510-R12_contig_1_971 or FW510-R12_contig_2_21) and FW510-R12_contig_1_793 and FW510-R12_contig_1_3175 and FW510-R12_contig_1_1759 and FW510-R12_contig_1_1837 and FW510-R12_contig_1_589 and FW510-R12_contig_1_1836 and FW510-R12_contig_1_1738 and FW510-R12_contig_1_1421.
- H2O + 2-Acyl-sn-glycero-3-phosphoethanolamine tetradec-7-enoyl -> H+ + Glycerophosphoethanolamine + tetradecenoate in the cytosol. Lysophospholipase L2 (2-acylglycerophosphoethanolamine, n-C14:1) (EC 3.1.1.5), encoded by FW510-R12_contig_1_176.
- ATP + CoA + fa1 -> PPi + AMP + fa1coa in the cytosol. FACOAL140(ISO) (EC 6.2.1.3), encoded by FW510-R12_contig_1_2084 or FW510-R12_contig_1_19 or FW510-R12_contig_1_2074 or FW510-R12_contig_1_1839 or FW510-R12_contig_1_2679.
- Isopentenyldiphosphate + pendp -> PPi + H+ + all-trans-Hexaprenyl diphosphate in the cytosol. PPTT (EC 2.5.1.-, 2.5.1.33), encoded by FW510-R12_contig_1_960.
- Isopentenyldiphosphate + all-trans-Hexaprenyl diphosphate -> PPi + H+ + all-trans-Heptaprenyl diphosphate in the cytosol. trans-hexaprenyltranstransferase (EC 2.5.1.-, 2.5.1.30), encoded by FW510-R12_contig_1_960.
- Isopentenyldiphosphate + all-trans-Heptaprenyl diphosphate -> PPi + H+ + Farnesylfarnesylgeraniol in the cytosol. rxn12008 (EC 2.5.1.-), encoded by FW510-R12_contig_1_960.
- H2O + Glycerone-phosphate -> Phosphate + Glycerone in the cytosol. Glycerone phosphate phosphohydrolase (alkaline optimum) (EC 3.1.3.1, 3.1.3.2), encoded by FW510-R12_contig_1_650.
- ATP + CoA + fa11 -> PPi + AMP + fa11coa in the cytosol. FACOAL170(ISO) (EC 6.2.1.3), encoded by FW510-R12_contig_1_2084 or FW510-R12_contig_1_19 or FW510-R12_contig_1_2074 or FW510-R12_contig_1_1839 or FW510-R12_contig_1_2679.
- H2O + H+ + L-2-Lysophosphatidylethanolamine -> Glycerophosphoethanolamine + ocdca in the cytosol. Lysophospholipase L1 (2-acylglycerophosphoethanolamine, n-C18:0) (periplasm) (EC 3.1.1.5), encoded by FW510-R12_contig_1_176.
- 4-methyl-3-hydroxy-hexanoyl-ACP <-> H2O + 4-methyl-trans-hex-2-enoyl-ACP in the cytosol. 4-methyl-3-hydroxy-hexanoyl-ACP hydro-lyase (EC 4.2.1.0), encoded by FW510-R12_contig_1_2888 or FW510-R12_contig_1_1320.
- 24 UDP-N-acetylglucosamine + Stearoyllipoteichoic acid (n=24), linked, unsubstituted <-> 24 UDP + Stearoyllipoteichoic acid (n=24), linked, N-acetyl-D-glucosamine in the cytosol. stearoyl-lipoteichoic acid synthesis (n=24), linked, N-acetylglucosamine substituted (EC 2.7.8.-), encoded by FW510-R12_contig_1_2228.
- ATP + CoA + fa3 -> PPi + AMP + fa3coa in the cytosol. FACOAL150(ISO) (EC 6.2.1.3), encoded by FW510-R12_contig_1_2084 or FW510-R12_contig_1_19 or FW510-R12_contig_1_2074 or FW510-R12_contig_1_1839 or FW510-R12_contig_1_2679.
- NAD + Dihydrolipoamide <-> NADH + H+ + Lipoamide in the cytosol. Dihydrolipoamide:NAD+ oxidoreductase (EC 1.8.1.4), encoded by FW510-R12_contig_1_839 or FW510-R12_contig_1_1804.
- 24 UDP-N-acetylglucosamine + Isohexadecanoyllipoteichoic acid (n=24), linked, unsubstituted <-> 24 UDP + Isohexadecanoyllipoteichoic acid (n=24), linked, N-acetyl-D-glucosamine in the cytosol. isohexadecanoyl-lipoteichoic acid synthesis (n=24), linked, N-acetylglucosamine substituted (EC 2.7.8.-), encoded by FW510-R12_contig_1_2228.
- H2O + 2-tetradec-7-enoyl-sn-glycerol 3-phosphate -> 2 H+ + Glycerol-3-phosphate + tetradecenoate in the cytosol. Lysophospholipase L2 (2-acylglycerophosphotidate, n-C14:1) (EC 3.1.1.5), encoded by FW510-R12_contig_1_176.
- H2O + three disacharide linked murein units (tetrapeptide crosslinked tetrapeptide (A2pm->D-ala) & tetrapeptide corsslinked tetrapeptide (A2pm->D-ala)) (middle of chain) <-> three disacharide linked murein units (tetrapeptide crosslinked tetrapeptide (A2pm->D-ala), one uncrosslinked tetrapaptide) (middle of chain) in the cytosol. murein D,D-endopeptidase (murein4px4px4p) (periplasm), encoded by FW510-R12_contig_1_3502.
- ATP + 1,2-Diacyl-sn-glycerol didodecanoyl -> ADP + 1,2-didodecanoyl-sn-glycerol 3-phosphate in the cytosol. diacylglycerol kinase (n-C12:0) (EC 2.7.1.107), encoded by FW510-R12_contig_1_1173.
- CTP + 1,2-didodecanoyl-sn-glycerol 3-phosphate -> PPi + H+ + CDP-1,2-didodecanoylglycerol in the cytosol. CDP-diacylglycerol synthetase (n-C12:0) (EC 2.7.7.41), encoded by FW510-R12_contig_1_1325.
- L-Serine + CDP-1,2-didodecanoylglycerol -> CMP + 2 H+ + phosphatidylserine didodecanoyl in the cytosol. Phosphatidylserine syntase (n-C12:0) (EC 2.7.8.8), encoded by FW510-R12_contig_1_694 or FW510-R12_contig_1_1115.
- 2 H+ + phosphatidylserine didodecanoyl -> CO2 + phosphatidylethanolamine didodecanoyl in the cytosol. Phosphatidylserine decarboxylase (n-C12:0) (EC 4.1.1.65), encoded by FW510-R12_contig_1_3010 or FW510-R12_contig_1_1637.
- H2O + GppppG <-> 2 GDP in the cytosol. Gp4G hydrolase, encoded by FW510-R12_contig_1_3189.
- H+ + Tartrate -> CO2 + Glycerate in the cytosol. (R,R)-tartrate carboxy-lyase (D-glycerate-forming) (EC 4.1.1.73), encoded by FW510-R12_contig_1_2025.
- ATP + NH3 + Undecaprenyl-diphospho-N-acetylmuramoyl--N-acetylglucosamine-L-ala-D-glu-meso-2-6-diaminopimeloyl-D-ala-D-ala -> ADP + Phosphate + H+ + Undecaprenyl-diphospho-N-acetylmuramoyl-(N-acetylglucosamine)-L-alanyl-D-glutaminyl-meso-2,6-diaminopimeloyl-D-alanyl-D-alanine in the cytosol. Undecaprenyl-diphospho-N-acetylmuramoyl-(N-acetylglucosamine)- (EC 6.3.1.2), encoded by FW510-R12_contig_1_64.
- 0.524496 ATP + 0.644609 GTP + 0.400378 CTP + 0.432409 UTP -> mRNA + 2.00189 PPi in the cytosol. mRNA synthesis, encoded by FW510-R12_contig_1_3562 and FW510-R12_contig_1_2357 and FW510-R12_contig_1_219 and FW510-R12_contig_1_1288 and (FW510-R12_contig_1_1257 or FW510-R12_contig_1_1258) and FW510-R12_contig_1_1787.
- (R)-3-hydroxy-cis-myristol-7-eoyl-[acyl-carrier protein] <-> H2O + trans-3-cis-7-myristoleoyl-[acyl-carrier protein] in the cytosol. 3-hydroxyacyl-[acyl-carrier-protein] dehydratase (n-C14:1) (EC 4.2.1.61), encoded by FW510-R12_contig_1_2888 or FW510-R12_contig_1_1320.
- 24 UDP-N-acetylglucosamine + Myristoyllipoteichoic acid (n=24), linked, unsubstituted <-> 24 UDP + Myristoyllipoteichoic acid (n=24), linked, N-acetyl-D-glucosamine in the cytosol. myristoyl-lipoteichoic acid synthesis (n=24), linked, N-acetylglucosamine substituted (EC 2.7.8.-), encoded by FW510-R12_contig_1_2228.
- NADP + Protein dithiol <-> NADPH + H+ + Protein disulfide in the cytosol. protein-dithiol:NADP+ oxidoreductase (EC 1.8.1.8), encoded by FW510-R12_contig_1_328.
- H2O + NAD + AIR <-> NADH + 2 Formate + 4 H+ + 4-Amino-5-phosphomethyl-2-methylpyrimidine in the cytosol. 4-amino-2-methyl-5-phosphomethylpyrimidine synthetase, encoded by FW510-R12_contig_1_761.
- ATP + 1,2-Diisotetradecanoyl-sn-glycerol <-> ADP + 1,2-diisotetradecanoyl-sn-glycerol 3-phosphate in the cytosol. isotetradecanoyl-Diacylglycerol kinase (EC 2.7.1.107), encoded by FW510-R12_contig_1_1173.
- CTP + 1,2-diisotetradecanoyl-sn-glycerol 3-phosphate -> PPi + H+ + CDP-1,2-diisotetradecanoylglycerol in the cytosol. isotetradecanoyl-phosphatidate cytidylyltransferase (EC 2.7.7.41), encoded by FW510-R12_contig_1_1325.
- L-Serine + CDP-1,2-diisotetradecanoylglycerol -> CMP + 2 H+ + Diisotetradecanoylphosphatidylserine in the cytosol. isotetradecanoyl-CDPdiacylglycerol-serine O-phosphatidyltransferase (EC 2.7.8.8), encoded by FW510-R12_contig_1_694 or FW510-R12_contig_1_1115.
- 2 H+ + Diisotetradecanoylphosphatidylserine -> CO2 + Diisotetradecanoylphosphatidylethanolamine in the cytosol. isotetradecanoyl-phosphatidylserine decarboxylase (EC 4.1.1.65), encoded by FW510-R12_contig_1_3010 or FW510-R12_contig_1_1637.
- 24 UDP-N-acetylglucosamine + Isotetradecanoyllipoteichoic acid (n=24), linked, unsubstituted <-> 24 UDP + Isotetradecanoyllipoteichoic acid (n=24), linked, N-acetyl-D-glucosamine in the cytosol. isotetradecanoyl-lipoteichoic acid synthesis (n=24), linked, N-acetylglucosamine substituted (EC 2.7.8.-), encoded by FW510-R12_contig_1_2228.
- ATP + PPi + H+ <-> ADP + Triphosphate in the cytosol. polyphosphate kinase (EC 2.7.4.1), encoded by FW510-R12_contig_1_2505 or FW510-R12_contig_1_2669.
- AMP + Triphosphate <-> ADP + PPi in the cytosol. adenylate kinase (Inorganic triphosphate), encoded by FW510-R12_contig_1_362.
- 2 ATP + Reduced-Flavoproteins + 2 Cbi(II) <-> 3 H+ + 2 Triphosphate + 2 Adenosyl cobinamide + Oxidized-Flavoproteins in the cytosol. [c0] (EC 2.5.1.17), encoded by FW510-R12_contig_1_3182 or FW510-R12_contig_1_1022.
- H2O + TTP -> PPi + 2 H+ + dTMP in the cytosol. Nucleoside triphosphate pyrophosphorylase (dttp) (EC 3.6.1.-), encoded by FW510-R12_contig_1_1158.
- ATP + 1,2-Diacyl-sn-glycerol ditetradecanoyl -> ADP + 1,2-ditetradecanoyl-sn-glycerol 3-phosphate in the cytosol. diacylglycerol kinase (n-C14:0) (EC 2.7.1.107), encoded by FW510-R12_contig_1_1173.
- NAD + 4-(Phosphonooxy)-threonine -> NADH + CO2 + 3-Amino-2-oxopropyl phosphate in the cytosol. 4-(phosphonooxy)threonine:NAD oxidoreductase (EC 1.1.1.262), encoded by FW510-R12_contig_1_3186.
- ATP + 1,2-Diacyl-sn-glycerol dihexadec-9-enoyl -> ADP + 1,2-dihexadec-9-enoyl-sn-glycerol 3-phosphate in the cytosol. diacylglycerol kinase (n-C16:1) (EC 2.7.1.107), encoded by FW510-R12_contig_1_1173.
- CTP + 1,2-dihexadec-9-enoyl-sn-glycerol 3-phosphate -> PPi + H+ + CDP-1,2-dihexadec-9-enoylglycerol in the cytosol. CDP-diacylglycerol synthetase (n-C16:1) (EC 2.7.7.41), encoded by FW510-R12_contig_1_1325.
- L-Serine + CDP-1,2-dihexadec-9-enoylglycerol -> CMP + 2 H+ + phosphatidylserine dihexadec-9-enoyl in the cytosol. Phosphatidylserine syntase (n-C16:1) (EC 2.7.8.8), encoded by FW510-R12_contig_1_694 or FW510-R12_contig_1_1115.
- 2 H+ + phosphatidylserine dihexadec-9-enoyl -> CO2 + phosphatidylethanolamine dihexadec-9enoyl in the cytosol. Phosphatidylserine decarboxylase (n-C16:1) (EC 4.1.1.65), encoded by FW510-R12_contig_1_3010 or FW510-R12_contig_1_1637.
- NADPH + 2 Oxidizedferredoxin -> NADP + H+ + 2 Reducedferredoxin in the cytosol. Ferredoxin:NADP+ oxidoreductase (EC 1.18.1.2), encoded by FW510-R12_contig_1_3426.
- Lipid IV(A) + Undecaprenyl phosphate alpha-L-Ara4N <-> (2Z,6Z,10Z,14Z,18Z,22Z,26Z,30Z,34E,38E)-3,7,11,15,19,23,27,31,35,39,43-undecamethyltetratetraconta-2,6,10,14,18,22,26,30,34,38,42-undecaen-1-yl phosphate + Lipid IIA in the cytosol. 4-amino-4-deoxy-alpha-L-arabinopyranosyl ditrans,octacis-undecaprenyl phosphate:lipid IVA 4-amino-4-deoxy-beta-L-arabinopyranosyltransferase (EC 2.4.2.43), encoded by FW510-R12_contig_2_104.
- Isopentenyldiphosphate + trans,trans,cis-Geranylgeranyl diphosphate -> PPi + H+ + ditrans,dicis-Pentaprenyl diphosphate in the cytosol. trans,trans,cis-geranylgeranyl-diphosphate:isopentenyl-diphosphategeranylgeranylcistransferase (EC 2.5.1.-, 2.5.1.31), encoded by FW510-R12_contig_1_1326.
- Isopentenyldiphosphate + ditrans,dicis-Pentaprenyl diphosphate -> PPi + H+ + ditrans,tricis-Hexaprenyl diphosphate in the cytosol. ditrans,dicis-pentaprenyl-diphosphate:isopentenyl-diphosphatepentaprenylcistransferase (EC 2.5.1.-, 2.5.1.31), encoded by FW510-R12_contig_1_1326.
- Isopentenyldiphosphate + ditrans,tricis-Hexaprenyl diphosphate -> PPi + H+ + ditrans,tetracis-Heptaprenyl diphosphate in the cytosol. ditrans,tricis-hexaprenyl-diphosphate:isopentenyl-diphosphatehexaprenylcistransferase (EC 2.5.1.-, 2.5.1.31), encoded by FW510-R12_contig_1_1326.
- Isopentenyldiphosphate + ditrans,tetracis-Heptaprenyl diphosphate -> PPi + H+ + ditrans,pentacis-Octaprenyl diphosphate in the cytosol. ditrans,tetracis-heptaprenyl-diphosphate:isopentenyl-diphosphateheptaprenylcistransferase (EC 2.5.1.-, 2.5.1.31), encoded by FW510-R12_contig_1_1326.
- Isopentenyldiphosphate + ditrans,pentacis-Octaprenyl diphosphate -> PPi + H+ + ditrans,hexacis-Nonaprenyl diphosphate in the cytosol. ditrans,pentacis-octaprenyl-diphosphate:isopentenyl-diphosphateoctaprenylcistransferase (EC 2.5.1.-, 2.5.1.31), encoded by FW510-R12_contig_1_1326.
- Isopentenyldiphosphate + ditrans,hexacis-Nonaprenyl diphosphate -> PPi + H+ + all trans Decaprenyl diphosphate in the cytosol. ditrans,hexacis-nonaprenyl-diphosphate:isopentenyl-diphosphatenonaprenylcistransferase (EC 2.5.1.-, 2.5.1.31), encoded by FW510-R12_contig_1_1326.
- Isopentenyldiphosphate + all trans Decaprenyl diphosphate -> PPi + H+ + Bactoprenyl diphosphate in the cytosol. di-trans,poly-cis-decaprenyl-diphosphate:isopentenyl-diphosphate undecaprenylcistransferase (EC 2.5.1.-, 2.5.1.31), encoded by FW510-R12_contig_1_1326.
- NADP + FADH2 <-> 2 H+ + NADPH + FAD in the cytosol. Flavodoxin--NADP(+) reductase, encoded by FW510-R12_contig_1_3426.
- Ubiquinol-8 + Nitrate -> Ubiquinone-8 + Nitrite + H2O in the cytosol. Nar, encoded by FW510-R12_contig_1_2871 and FW510-R12_contig_1_2869 and FW510-R12_contig_1_2870 and FW510-R12_contig_1_2872.
- Oxidized azurin + Cytochrome c2+ -> Reduced azurin + Cytochrome c3+ in the cytosol. cyt bc1 / Azurin, encoded by FW510-R12_contig_1_3377.
- H2O + 5-Hydroxyisourate -> CO2 + H+ + (R)-Allantoin in the cytosol. rxn04132, no gene assigned.
- H2O + ATP + H+ -> NH3 + ITP in the cytosol. ATP aminohydrolase (EC 3.5.4.18), no gene assigned.
- H2O + 5-Hydroxyisourate -> CO2 + H+ + Allantoin in the cytosol. rxn04133, no gene assigned.
- Enterobactin + fe3 <-> Fe-enterochlin in the extracellular. enterobactin Fe(III) binding (spontaneous), no gene assigned.
- Succinylbenzoyl-CoA -> CoA + 1-4-Dihydroxy-2-naphthoate in the cytosol. O-Succinylbenzoyl-CoA 1,4-dihydroxy-2-naphthoate-lyase (EC 4.1.3.36), no gene assigned.
- 3 H2O + 2 ATP + NAD + 2-Octaprenyl-6-methoxyphenol -> NADH + 2 ADP + 2 Phosphate + 3 H+ + 2-Octaprenyl-6-methoxy-1,4-benzoquinol in the cytosol. 2-octaprenyl-6-methoxyphenol hydroxylase (anaerobic), no gene assigned.
- 3 Fumarate + ProtoporphyrinogenIX -> 3 Succinate + Protoporphyrin in the cytosol. protoporphyrinogen oxidase (anaerobic) (EC 1.3.3.4), no gene assigned.
- Fumarate + Menaquinol 8 <-> Succinate + Menaquinone 8 in the cytosol. fumarate reductase (EC 1.3.99.1), encoded by (FW510-R12_contig_1_2475 or FW510-R12_contig_1_3392) and (FW510-R12_contig_1_2476 or FW510-R12_contig_1_3393).
- Fumarate + 2-Demethylmenaquinol 8 <-> Succinate + 2-Demethylmenaquinone 8 in the cytosol. fumarate reductase (EC 1.3.99.1), encoded by (FW510-R12_contig_1_2475 or FW510-R12_contig_1_3392) and (FW510-R12_contig_1_2476 or FW510-R12_contig_1_3393).
- NADH + H+ + 2-Demethylmenaquinone 8 -> NAD + 2-Demethylmenaquinol 8 in the cytosol. quinone reductase (EC 1.6.5.2, 1.6.5.3), encoded by FW510-R12_contig_1_3160 or FW510-R12_contig_1_3159.
- S-Adenosyl-L-methionine + 2-Demethylmenaquinone 8 -> S-Adenosyl-homocysteine + H+ + Menaquinone 8 in the cytosol. S-adenosylmethione:2-demethylmenaquinone methyltransferase, no gene assigned.
- NADH + H+ + Menaquinone 8 -> NAD + Menaquinol 8 in the cytosol. NADH dehydrogenase (menaquinone-8 & 0 protons) (EC 1.6.5.3), encoded by FW510-R12_contig_1_3160 or FW510-R12_contig_1_3159.
- S-Dihydroorotate + Menaquinone 8 -> Orotate + Menaquinol 8 in the cytosol. dihydroorotic acid (menaquinone-8) (EC 1.3.3.1), encoded by FW510-R12_contig_1_2508.
- 7 NADH + PPi + AMP + 8 Acetyl-CoA + 2 H+ + 6 FADH2 -> 7 H2O + ATP + 7 NAD + 8 CoA + 6 FAD + hexadecenoate in the cytosol. Fatty acid oxidation (n-C16:1), no gene assigned.
- 16 NADPH + 15 H+ + Acetoacetyl-ACP + 7 Malonyl-acyl-carrierprotein- -> 8 H2O + 16 NADP + 7 CO2 + 7 ACP + Octadecanoyl-ACP in the cytosol. Fatty acid biosynthesis (n-C18:0), no gene assigned.
- 3 H2O + 2 NAD + 2,3-diketo5-methylthio-1-phosphopentane -> 2 NADH + Phosphate + Formate + 4 H+ + 4-methylthio 2-oxobutyrate in the cytosol. 2,3-diketo-5-methylthio-1-phosphopentane degradation reaction, no gene assigned.
- 3 H2O + 2 ATP + NAD + 2-Octaprenyl3-methyl-6-methoxy- 1,4-benzoquinol -> NADH + 2 ADP + 2 Phosphate + 3 H+ + 2-Octaprenyl-3-methyl-5-hydroxy-6-methoxy-1,4-benzoquinol in the cytosol. 2-Octaprenyl-3-methyl-6-methoxy-1,4-benzoquinol hydroxylase (anaerobic), no gene assigned.
- 3 H2O + 2 ATP + NAD + 2-Octaprenylphenol -> NADH + 2 ADP + 2 Phosphate + 3 H+ + 2-Octaprenyl-6-hydroxyphenol in the cytosol. 2-Octaprenylphenol hydroxylase (anaerobic), no gene assigned.
- FAD + 3 H+ + 2 Fe2+ -> FADH2 + 2 fe3 in the cytosol. Fe(III) reduction, no gene assigned.
- Glycolate + Ubiquinone-8 -> Glyoxalate + Ubiquinol-8 in the cytosol. Glycolate oxidase, no gene assigned.
- H2O + NAD + Glyoxalate <-> NADH + 2 H+ + Oxalate in the cytosol. aldehyde dehydrogenase (glyoxylate, NAD), encoded by FW510-R12_contig_1_1235 or FW510-R12_contig_1_253 or FW510-R12_contig_1_76.
- NH3 + Glyoxalate -> H2O + Iminoglycine in the cytosol. RXN-13329, no gene assigned.
- Pyruvate + 2-Hydroxyethyl-ThPP -> TPP + ALCTT in the cytosol. 2-Acetolactate pyruvate-lyase (carboxylating) (EC 2.2.1.6), no gene assigned.
- ATP + H2CO3 + Holo-[carboxylase] -> ADP + Phosphate + H+ + Carboxybiotin-carboxyl-carrier protein in the cytosol. biotin-carboxyl-carrier-protein:carbon-dioxide ligase (ADP-forming) (EC 6.3.4.14), encoded by FW510-R12_contig_1_325 and FW510-R12_contig_1_3419 and FW510-R12_contig_1_323.
- Acetyl-CoA + Carboxybiotin-carboxyl-carrier protein -> Malonyl-CoA + Holo-[carboxylase] in the cytosol. Acetyl-CoA:carbon-dioxide ligase (ADP-forming) (EC 6.4.1.2), encoded by FW510-R12_contig_1_1313 and FW510-R12_contig_1_1650.
- 2 NADPH + 3 H+ + Malonyl-CoA + Palmitoyl-CoA -> H2O + 2 NADP + CoA + CO2 + strcoa in the cytosol. fatty-acyl-CoA synthase (n-C18:0CoA), no gene assigned.